Glycolysis / Gluconeogenesis in Lactobacillus equicursoris DSM 19284 = JCM 14600 = CIP 110162
Subsystem of Lactobacillus equicursoris DSM 19284 = JCM 14600 = CIP 110162 (Tjmoutinho/Lactobacillus), a genome-scale metabolic model of Lactobacillus equicursoris DSM 19284 = JCM 14600 = CIP 110162. It holds 19 reactions and 40 genes.
The model file names no subsystems; reactions are grouped by the subsystem or pathway that their identifiers have in BiGG, VMH, KEGG or MetaCyc, so a group may be only a fragment of its pathway.

- ATP + Oxaloacetate -> ADP + CO2 + Phosphoenolpyruvate in the cytosol. ATP:oxaloacetate carboxy-lyase (transphosphorylating;phosphoenolpyruvate-forming) (EC 4.1.1.49), encoded by 1293597_._3_._peg_._1297.
- Oxaloacetate + ITP <-> CO2 + Phosphoenolpyruvate + IDP in the cytosol. ITP:oxaloacetate carboxy-lyase (adding ITP; phosphoenolpyruvate-forming) (EC 4.1.1.32), encoded by 1293597_._3_._peg_._588 or 1293597_._3_._peg_._589.
- ATP + Pyruvate <-> ADP + Phosphoenolpyruvate + H+ in the cytosol. ATP:pyruvate 2-O-phosphotransferase (EC 2.7.1.40), encoded by 1293597_._3_._peg_._641 or 1293597_._3_._peg_._642.
- 2-Phospho-D-glycerate <-> H2O + Phosphoenolpyruvate in the cytosol. 2-phospho-D-glycerate hydro-lyase (phosphoenolpyruvate-forming) (EC 4.2.1.11), encoded by 1293597_._3_._peg_._349 or 1293597_._3_._peg_._350.
- H2O + Salicin-6P -> beta-D-Glucose 6-phosphate + Saligenin in the cytosol. Salicin 6-phosphate glucohydrolase (EC 3.2.1.86), encoded by (1293597_._3_._peg_._1507 or 1293597_._3_._peg_._1510 or 1293597_._3_._peg_._2628 or 1293597_._3_._peg_._2644 or 1293597_._3_._peg_._2645 or 1293597_._3_._peg_._2646 or 1293597_._3_._peg_._2974 or 1293597_._3_._peg_._848 or 1293597_._3_._peg_._849 or 1293597_._3_._peg_._850 or 1293597_._3_._peg_._851) or (1293597_._3_._peg_._1507 or 1293597_._3_._peg_._1510 or 1293597_._3_._peg_._2628 or 1293597_._3_._peg_._2644 or 1293597_._3_._peg_._2645 or 1293597_._3_._peg_._2646 or 1293597_._3_._peg_._2974 or 1293597_._3_._peg_._848 or 1293597_._3_._peg_._849 or 1293597_._3_._peg_._850 or 1293597_._3_._peg_._851).
- beta-D-Glucose 6-phosphate <-> D-fructose-6-phosphate in the cytosol. beta-D-Glucose 6-phosphate ketol-isomerase (EC 5.3.1.9), encoded by 1293597_._3_._peg_._37.
- ATP + beta-D-Glucose <-> ADP + H+ + beta-D-Glucose 6-phosphate in the cytosol. ATP:beta-D-glucose 6-phosphotransferase (EC 2.7.1.1, 2.7.1.2), encoded by 1293597_._3_._peg_._2715.
- D-glucose-6-phosphate <-> beta-D-Glucose 6-phosphate in the cytosol. alpha-D-Glucose 6-phosphate ketol-isomerase (EC 5.1.3.15, 5.3.1.9), encoded by 1293597_._3_._peg_._37.
- NAD + Phosphate + Glyceraldehyde3-phosphate <-> NADH + H+ + 1,3-Bisphospho-D-glycerate in the cytosol. D-Glyceraldehyde-3-phosphate:NAD+ oxidoreductase(phosphorylating) (EC 1.2.1.12, 1.2.1.59), encoded by 1293597_._3_._peg_._120.
- ATP + 3-Phosphoglycerate <-> ADP + 1,3-Bisphospho-D-glycerate in the cytosol. ATP:3-phospho-D-glycerate 1-phosphotransferase (EC 2.7.2.3), encoded by 1293597_._3_._peg_._119.
- H+ + 1,3-Bisphospho-D-glycerate <-> DPG in the cytosol. 3-phospho-D-glycerate 1,2-phosphomutase (EC 5.4.2.1, 5.4.2.4), encoded by 1293597_._3_._peg_._1775.
- Oxaloacetate + GTP -> CO2 + GDP + Phosphoenolpyruvate in the cytosol. GTP:oxaloacetate carboxy-lyase (adding GTP;phosphoenolpyruvate-forming) (EC 4.1.1.32), encoded by 1293597_._3_._peg_._588 or 1293597_._3_._peg_._589.
- NAD + L-Lactate <-> NADH + Pyruvate + H+ in the cytosol. (S)-Lactate:NAD+ oxidoreductase (EC 1.1.1.27), encoded by (1293597_._3_._peg_._2716 or 1293597_._3_._peg_._2717 or 1293597_._3_._peg_._2996 or 1293597_._3_._peg_._2997) or (1293597_._3_._peg_._2716 or 1293597_._3_._peg_._2717 or 1293597_._3_._peg_._2996 or 1293597_._3_._peg_._2997).
- Glyceraldehyde3-phosphate <-> Glycerone-phosphate in the cytosol. D-glyceraldehyde-3-phosphate aldose-ketose-isomerase (EC 5.3.1.1), encoded by 1293597_._3_._peg_._118.
- H2O + Arbutin-6P -> Quinol + beta-D-Glucose 6-phosphate in the cytosol. Arbutin 6-phosphate glucohydrolase (EC 3.2.1.86), encoded by (1293597_._3_._peg_._1507 or 1293597_._3_._peg_._1510 or 1293597_._3_._peg_._2628 or 1293597_._3_._peg_._2644 or 1293597_._3_._peg_._2645 or 1293597_._3_._peg_._2646 or 1293597_._3_._peg_._2974 or 1293597_._3_._peg_._848 or 1293597_._3_._peg_._849 or 1293597_._3_._peg_._850 or 1293597_._3_._peg_._851) or (1293597_._3_._peg_._1507 or 1293597_._3_._peg_._1510 or 1293597_._3_._peg_._2628 or 1293597_._3_._peg_._2644 or 1293597_._3_._peg_._2645 or 1293597_._3_._peg_._2646 or 1293597_._3_._peg_._2974 or 1293597_._3_._peg_._848 or 1293597_._3_._peg_._849 or 1293597_._3_._peg_._850 or 1293597_._3_._peg_._851).
- 2-Phospho-D-glycerate <-> 3-Phosphoglycerate in the cytosol. 2-Phospho-D-glycerate 2,3-phosphomutase (EC 5.4.2.1, 5.4.2.11, 5.4.2.12), encoded by 1293597_._3_._peg_._1810 or 1293597_._3_._peg_._2794 or 1293597_._3_._peg_._689 or 1293597_._3_._peg_._690.
- NAD + Ethanol <-> NADH + H+ + Acetaldehyde in the cytosol. Ethanol:NAD+ oxidoreductase (EC 1.1.1.1, 1.1.1.71), encoded by (1293597_._3_._peg_._2752 or 1293597_._3_._peg_._2753 or 1293597_._3_._peg_._563 or 1293597_._3_._peg_._564 or 1293597_._3_._peg_._767 or 1293597_._3_._peg_._768) or (1293597_._3_._peg_._2752 or 1293597_._3_._peg_._2753 or 1293597_._3_._peg_._563 or 1293597_._3_._peg_._564 or 1293597_._3_._peg_._767 or 1293597_._3_._peg_._768).
- Glucose-1-phosphate <-> D-glucose-6-phosphate in the cytosol. alpha-D-Glucose 1-phosphate 1,6-phosphomutase (EC 5.4.2.2, 5.4.2.5), encoded by 1293597_._3_._peg_._1331.
- D-Glucose <-> beta-D-Glucose in the cytosol. D-glucose 1-epimerase (EC 5.1.3.3), encoded by 1293597_._3_._peg_._2483.